One subsystem of AGORA2 Ruminococcaceae nov ERR2230068, a genome-scale metabolic model of Ruminococcaceae nov ERR2230068, version 2.01: 22 reactions and 17 genes.

1. 4-amino-4-deoxychorismate synthase, EC 2.6.1.85
   chorismate + L-glutamine -> 4-amino-4-deoxychorismate + L-glutamate  (cytosol)
   Genes: ERR2230068.contigs.RAST.CDS.2250 or ERR2230068.contigs.RAST.CDS.2251

2. 4-aminobenzoate synthase, EC 4.1.3.38
   4-amino-4-deoxychorismate -> 4-Aminobenzoate + proton + Pyruvate  (cytosol)
   Genes: ERR2230068.contigs.RAST.CDS.2252

3. dihydropteroate synthase, EC 2.5.1.15
   2-Amino-4-hydroxy-6-hydroxymethyl-7,8-dihydropteridine + 4-Aminobenzoate -> Dihydropteroate + Water  (cytosol)
   Genes: ERR2230068.contigs.RAST.CDS.3231

4. dihydrofolate synthase, EC 6.3.2.12
   ATP + Dihydropteroate + L-glutamate -> ADP + 7,8-Dihydrofolate + proton + hydrogenphosphate  (cytosol)
   Genes: (ERR2230068.contigs.RAST.CDS.3228 or ERR2230068.contigs.RAST.CDS.1140) and (ERR2230068.contigs.RAST.CDS.3228 or ERR2230068.contigs.RAST.CDS.1140)

5. dihydrofolate reductase, EC 1.5.1.3
   7,8-Dihydrofolate + Nicotinamide adenine dinucleotide phosphate <-> Folate + Nicotinamide adenine dinucleotide phosphate - reduced  (cytosol)
   Genes: ERR2230068.contigs.RAST.CDS.2194

6. Dihydrofolate Reductase, EC 1.5.1.3
   7,8-Dihydrofolate + proton + Nicotinamide adenine dinucleotide phosphate - reduced <-> Nicotinamide adenine dinucleotide phosphate + 5,6,7,8-Tetrahydrofolate  (cytosol)
   Genes: ERR2230068.contigs.RAST.CDS.2194

7. TetrahydrofolateL-glutamate gamma-ligase (ADP-forming), EC 6.3.2.17
   ATP + L-glutamate + 5,6,7,8-Tetrahydrofolate -> ADP + proton + hydrogenphosphate + Tetrahydrofolyl-[Glu](2)  (cytosol)
   Genes: (ERR2230068.contigs.RAST.CDS.3228 or ERR2230068.contigs.RAST.CDS.1140) and (ERR2230068.contigs.RAST.CDS.1140 or ERR2230068.contigs.RAST.CDS.3228)

8. Formate-Tetrahydrofolate Ligase, EC 6.3.2.17
   ATP + Formate + 5,6,7,8-Tetrahydrofolate -> 10-Formyltetrahydrofolate + ADP + hydrogenphosphate  (cytosol)
   Genes: ERR2230068.contigs.RAST.CDS.1148

9. Folylpolyglutamate Synthetase (10Fthf), EC 6.3.2.17
   10-Formyltetrahydrofolate + ATP + 4 L-glutamate -> 10-formyltetrahydrofolate-[Glu](5) + ADP + 3 Water + proton + hydrogenphosphate  (cytosol)
   Genes: (ERR2230068.contigs.RAST.CDS.1140 or ERR2230068.contigs.RAST.CDS.3228) and (ERR2230068.contigs.RAST.CDS.3228 or ERR2230068.contigs.RAST.CDS.1140)

10. Methenyltetrahydrofolate Cyclohydrolase, EC 3.5.4.9
   Water + 5,10-Methenyltetrahydrofolate <-> 10-Formyltetrahydrofolate + proton  (cytosol)
   Genes: ERR2230068.contigs.RAST.CDS.1148 or ((ERR2230068.contigs.RAST.CDS.1141 or ERR2230068.contigs.RAST.CDS.2468) and (ERR2230068.contigs.RAST.CDS.2468 or ERR2230068.contigs.RAST.CDS.1141))

11. Glutamate formiminotransferase (EC 2.1.2.5) @ Glutamate formyltransferase
   5-Formiminotetrahydrofolate + L-glutamate <-> N-Formimidoyl-L-glutamate + proton + 5,6,7,8-Tetrahydrofolate  (cytosol)
   Genes: ERR2230068.contigs.RAST.CDS.1145

12. dihydropteroate synthase, EC 2.5.1.15
   2-Amino-4-hydroxy-6-hydroxymethyl-7,8-dihydropteridine diphosphate + 4-Aminobenzoate -> Dihydropteroate + Diphosphate  (cytosol)
   Genes: ERR2230068.contigs.RAST.CDS.3231

13. alkaline phosphatase (Dihydroneopterin), EC 3.1.3.1
   7,8-dihydroneopterin 3-triphosphate(4-) + 3 Water -> Dihydroneopterin + 2 proton + 3 hydrogenphosphate  (cytosol)
   Genes: ERR2230068.contigs.RAST.CDS.3183 or ERR2230068.contigs.RAST.CDS.3230

14. Formiminotetrahydrofolate Cyclodeaminase (Ec 4.3.1.4), EC 3.2.1.18
   5-Formiminotetrahydrofolate + 2 proton <-> 5,10-Methenyltetrahydrofolate + Ammonium  (cytosol)
   Genes: ERR2230068.contigs.RAST.CDS.1144

15. Methylenetetrahydrofolate Dehydrogenase (NADP), EC 1.5.1.5
   5,10-Methylenetetrahydrofolate + Nicotinamide adenine dinucleotide phosphate <-> 5,10-Methenyltetrahydrofolate + Nicotinamide adenine dinucleotide phosphate - reduced  (cytosol)
   Genes: (ERR2230068.contigs.RAST.CDS.2468 or ERR2230068.contigs.RAST.CDS.1141) and (ERR2230068.contigs.RAST.CDS.2468 or ERR2230068.contigs.RAST.CDS.1141)

16. 5-Formethyltetrahydrofolate Cyclo-Ligase, EC 6.3.3.2
   5-formyltetrahydrofolate(2-) + ATP -> ADP + 5,10-Methenyltetrahydrofolate + hydrogenphosphate  (cytosol)
   Genes: ERR2230068.contigs.RAST.CDS.3485

17. 2-amino-4-hydroxy-6-hydroxymethyldihydropteridine diphosphokinase, EC 2.7.6.3
   2-Amino-4-hydroxy-6-hydroxymethyl-7,8-dihydropteridine + ATP -> 2-Amino-4-hydroxy-6-hydroxymethyl-7,8-dihydropteridine diphosphate + AMP + proton  (cytosol)
   Genes: ERR2230068.contigs.RAST.CDS.3232

18. GTP 7, 8-8, 9-Dihydrolase, EC 3.5.4.16
   GTP + Water -> Formamidopyrimidine nucleoside triphosphate  (cytosol)
   Genes: ERR2230068.contigs.RAST.CDS.3229

19. Formamidopyrimidine Nucleoside Triphosphate 7, 8-8, 9-Dihydrolase, EC 3.5.4.16
   Formamidopyrimidine nucleoside triphosphate + Water -> 2,5-Diaminopyrimidine nucleoside triphosphate + Formate + proton  (cytosol)
   Genes: ERR2230068.contigs.RAST.CDS.3229

20. GTP 7, 8-8, 9-Dihydrolase, EC 3.5.4.16
   2,5-Diaminopyrimidine nucleoside triphosphate -> 2,5-Diamino-6-(5-triphosphoryl-3,4-trihydroxy-2-oxopentyl)- amino-4-oxopyrimidine  (cytosol)
   Genes: ERR2230068.contigs.RAST.CDS.3229

21. 2-Amino-4-Hydroxy-6- (Erythro-1, 2, 3-Trihydroxypropyl) Dihydropteridine Triphosphate 7, 8-8, 9-Dihydrolase, EC 3.5.4.16
   7,8-dihydroneopterin 3-triphosphate(4-) + Water -> 2,5-Diamino-6-(5-triphosphoryl-3,4-trihydroxy-2-oxopentyl)- amino-4-oxopyrimidine  (cytosol)
   Genes: ERR2230068.contigs.RAST.CDS.3229

22. 5-Methyltetrahydrofolate:NAD+ Oxidoreductase / Ec:1.5.1.20
   5-Methyltetrahydrofolate + Nicotinamide adenine dinucleotide <-> 2 proton + 5,10-Methylenetetrahydrofolate + Nicotinamide adenine dinucleotide - reduced  (cytosol)

Subsystem: Folate metabolism